Propanoate metabolism in Gardnerella vaginalis
Subsystem of 2702.422 (emmamglass/bacterialvaginosis_interactions), a genome-scale metabolic model of Gardnerella vaginalis. It holds 5 reactions and 6 genes.
The model file names no subsystems; reactions are grouped by the subsystem or pathway that their identifiers have in BiGG, VMH, KEGG or MetaCyc, so a group may be only a fragment of its pathway.
Identifiers like gvh:HMPREF9231_0976 are KEGG genes, often of other species, which seem to stand in for this genome's matching genes.

1. ATP:propanoate phosphotransferase, EC 2.7.2.1, 2.7.2.15
   Propionate + ATP <=> Propionyl phosphate + ADP  (cytosol)
   Genes: gvh:HMPREF9231_0976

2. PTAALT-RXN, EC 2.3.1.-, 2.3.1.222, 2.3.1.8
   Phosphate + Propionyl-CoA <=> CoA + Propionyl phosphate  (cytosol)
   Genes: gvh:HMPREF9231_0975

3. 2-Hydroxybutyrate:NAD+ oxidoreductase, EC 1.1.1.27
   2-Hydroxybutyrate + NAD <=> 2-Oxobutyrate + NADH + H+  (cytosol)
   Genes: gvg:HMPREF0421_20527 or gvh:HMPREF9231_0845

4. 2-Oxobutanoate formate lyase, EC 2.3.1.-, 2.3.1.54
   CoA + 2-Oxobutyrate <=> Formate + Propionyl-CoA  (cytosol)
   Genes: gvg:HMPREF0421_20633

5. Propane-1,2-diol:NAD+ oxidoreductase, EC 1.1.1.77
   1,2-Propanediol + NAD <=> NADH + H+ + L-Lactaldehyde  (cytosol)
   Genes: gvh:HMPREF9231_0868

Genes: gvh:HMPREF9231_0976, gvg:HMPREF0421_20527, gvh:HMPREF9231_0845, gvh:HMPREF9231_0868, gvg:HMPREF0421_20633, gvh:HMPREF9231_0975